AGORA 1.03 Staphylococcus lugdunensis HKU09-01: genome-scale metabolic model of Staphylococcus lugdunensis HKU09-01
AGORA reconstructs the metabolism of human gut microbes semi-automatically (Magnusdottir et al. 2017, PMID 27893703).

The model has 1389 reactions, 1170 metabolites and 840 genes. Metabolites by compartment: cytosol 1025, extracellular space 145.

Subsystems (reactions, genes):
- Transport, extracellular: 172, 145
- Glycerophospholipid metabolism: 161, 22
- Exchange/demand reaction: 154, 112
- Fatty acid synthesis: 120, 13
- Cell wall biosynthesis: 81, 34
- Nucleotide interconversion: 67, 35
- Valine, leucine, and isoleucine metabolism: 36, 23
- Glycolysis/gluconeogenesis: 36, 42
- Folate metabolism: 29, 20
- Arginine and proline metabolism: 25, 28
- Citric acid cycle: 24, 25
- Methionine and cysteine metabolism: 24, 23
- Pyrimidine synthesis: 24, 15
- Pentose phosphate pathway: 24, 22
- Glycine, serine, alanine, and threonine metabolism: 23, 26
- Pyruvate metabolism: 22, 22
- Peptide metabolism: 18, 3
- Ubiquinone and other terpenoid-quinone biosynthesis: 17, 8
- Aminosugar metabolism: 15, 18
- Vitamin B2 metabolism: 13, 12
- NAD metabolism: 13, 9
- Thiamine metabolism: 12, 12
- Pyrimidine catabolism: 12, 10
- CoA synthesis: 11, 11
- Purine synthesis: 11, 12
- Phenylalanine metabolism: 11, 12
- Propanoate metabolism: 10, 13
- Tryptophan metabolism: 10, 10
- Vitamin B12 metabolism: 10, 4
- Reactions with no subsystem: 10, 20
- Heme synthesis: 10, 10
- Fructose and mannose metabolism: 10, 11
- Galactose metabolism: 9, 9
- Fatty acid oxidation: 9, 7
- Alanine and aspartate metabolism: 9, 11
- Glutamate metabolism: 9, 10
- Purine catabolism: 8, 7
- Pentose and glucuronate interconversions: 8, 9
- Lysine metabolism: 8, 7
- Vitamin B6 metabolism: 7, 6
- Butanoate metabolism: 7, 12
- Unassigned: 7, 7
- Terpenoid backbone biosynthesis: 6, 3
- Squalene and cholesterol synthesis: 6, 7
- Glyoxylate and dicarboxylate metabolism: 6, 9
- Starch and sucrose metabolism: 6, 6
- Tyrosine metabolism: 5, 5
- Sulfur metabolism: 5, 8
- Cholesterol metabolism: 5, 4
- Nitrogen metabolism: 5, 6
- beta-Alanine metabolism: 4, 4
- Urea cycle: 4, 6
- Nucleotide salvage pathway: 4, 4
- Biotin metabolism: 4, 6
- Histidine metabolism: 4, 5
- Oxidative phosphorylation: 3, 5
- Tetrahydrobiopterin metabolism: 3, 2
- Inositol phosphate metabolism: 3, 1
- ROS detoxification: 3, 7
- tRNA Charging: 2, 2
- Miscellaneous: 2, 1
- Benzoate degradation: 1, 1
- Aminobenzoate degradation: 1, 1
- Methane metabolism: 1, 1
- Glutathione metabolism: 1, 3
- Ascorbate and aldarate metabolism: 1, 1
- Lipopolysaccharide biosynthesis: 1, 1
- Taurine and hypotaurine metabolism: 1, 1
- Plant polysaccharide degradation: 1, 2
- Vitamin A metabolism: 1, 1
- Lipoate metabolism: 1, 2
- Selenoamino acid metabolism: 1, 1
- Others: 1, 1
- Bile acid synthesis: 1, 1

Biomass reaction biomass055: 0.0079397 10-Formyltetrahydrofolate + 0.0079397 2-Demethylmenaquinone 8 + 0.0079397 5-Methyltetrahydrofolate + 0.0079397 acyl carrier protein + 0.0018061 Peptidoglycan polymer (n subunits) + 0.0079397 Adenosylcobalamin + 0.0018061 Anteisoheptadecanoyllipoteichoic acid (n=24), linked, unsubstituted + 0.0018061 Anteisoheptadecanoyllipoteichoic acid (n=24), linked, N-acetyl-D-glucosamine + 0.0018061 Anteisoheptadecanoyllipoteichoic acid (n=24), linked, D-alanine substituted + 0.0018061 Anteisoheptadecanoyllipoteichoic acid (n=24), linked, glucose substituted + 0.26756 L-alanine + 0.0079397 S-Adenosyl-L-methionine + 0.1934 L-argininium(1+) + 0.14833 L-asparagine + 0.14833 L-aspartate(1-) + 41.2914 ATP + 0.0079397 calcium(2+) + 0.0079397 Chloride + 0.0085871 cardiolipin (tetraoctadecanoyl, n-C18:0) + 0.0085871 cardiolipin (14-methyl-hexadecanoyl, anteiso-C17) + 0.0085871 cardiolipin (15-methyl-hexadecanoyl, iso-C17) + 0.0079397 Coenzyme A + 0.0079397 Co2+ + 0.026124 CTP + 0.0079397 Cu2+ + 0.056954 L-cysteine + 0.017775 dATP + 0.009103 dCTP + 0.009103 dGTP + DNA replication + 0.017775 dTTP + 0.0079397 Flavin adenine dinucleotide oxidized + 0.0079397 Fe2+ + 0.0079397 Fe3+ + 0.26101 L-glutamine + 0.26101 L-glutamate(1-) + 0.40933 Glycine + 0.0018061 glycerol teichoic acid (n=45), linked, unsubstituted + 0.0018061 glycerol teichoic acid (n=45), linked, D-ala substituted + 0.0018061 glycerol teichoic acid (n=45), linked, glucose substituted + 0.0079397 Reduced glutathione + 0.042403 GTP + 41.257 proton + 0.081948 L-histidine + 0.0018061 Isoheptadecanoyllipoteichoic acid (n=24), linked, unsubstituted + 0.0018061 Isoheptadecanoyllipoteichoic acid (n=24), linked, N-acetyl-D-glucosamine + 0.0018061 Isoheptadecanoyllipoteichoic acid (n=24), linked, D-alanine substituted + 0.0018061 Isoheptadecanoyllipoteichoic acid (n=24), linked, glucose substituted + 0.27043 L-isoleucine + 0.0079397 potassium + 0.34746 L-leucine + 0.3237 L-lysinium(1+) + 0.1135 L-methionine + 0.0079397 magnesium + 0.0079397 Mn2+ + 0.0079397 Menaquinone 8 + 0.0079397 Nicotinamide adenine dinucleotide + 0.0079397 Nicotinamide adenine dinucleotide phosphate + 0.0085871 phosphatidylethanolamine (dioctadecanoyl, n-C18:0) + 0.0085871 Phosphatidylethanolamine (14-methyl-hexadecanoyl, anteiso-C17) + 0.0085871 Phosphatidylethanolamine (15-methyl-hexadecanoyl, iso-C17) + 0.0085871 Phosphatidylglycerol (dioctadecanoyl, n-C18:0) + 0.0085871 Phosphatidylglycerol (14-methyl-hexadecanoyl, anteiso-C17) + 0.0085871 Phosphatidylglycerol (15-methyl-hexadecanoyl, iso-C17) + 0.17619 L-phenylalanine + 0.0079397 Protoheme + 0.16103 L-proline + Protein biosynthesis + 0.0079397 Putrescine + 0.0079397 Pyridoxal 5-phosphate + 0.0079397 Ubiquinone-8 + 0.0079397 Riboflavin + RNA transcription + 0.21675 L-serine + 0.0079397 Siroheme + 0.0079397 sulfate + 0.0079397 Spermidine + 0.0018061 Stearoyllipoteichoic acid (n=24), linked, unsubstituted + 0.0018061 Stearoyllipoteichoic acid (n=24), linked, N-acetyl-D-glucosamine + 0.0018061 Stearoyllipoteichoic acid (n=24), linked, D-alanine substituted + 0.0018061 Stearoyllipoteichoic acid (n=24), linked, glucose substituted + 0.0018061 minor teichoic acid (acetylgalactosamine glucose phosphate, n=30) + 0.0079397 5,6,7,8-Tetrahydrofolate + 0.0079397 Thiamine diphosphate + 0.18684 L-threonine + 0.054496 L-tryptophan + 0.11104 L-tyrosine + 0.0018061 Undecaprenyl diphosphate + 0.028225 UTP + 0.30772 L-valine + 0.0079397 Zinc => 0.0072242 Peptidoglycan polymer (n-1 subunits) + 41.257 ADP + 0.0079397 apoprotein + Produced biomass + 0.0079397 Cobinamide + 0.0079397 5,6-Dimethylbenzimidazole + 45.354 Water + 41.2491 hydrogenphosphate + 0.1849 Diphosphate